akk_GCF_023516715.1 (Zhangjyfree/fast-mic-manuscript): superoxide radicals degradation
Organism: an organism or community that the file does not name
4 reactions and 2 genes.

reaction | equation | compartment | EC | gene rule | PMID
rxn00006_c0: hydrogen-peroxide:hydrogen-peroxide oxidoreductase | 2 H2O2 => 2 H2O + O2 | cytosol | 1.11.1.6, 1.11.1.21 | NZ_JAMGSI010000001_1_1089 or NZ_JAMGSI010000002_1_849 | -
rxn00427_c0: methanol:hydrogen-peroxide oxidoreductase | H2O2 + Methanol => 2 H2O + Formaldehyde | cytosol | 1.11.1.6, 1.11.1.21 | NZ_JAMGSI010000001_1_1089 or NZ_JAMGSI010000002_1_849 | -
rxn01932_c0: Hydorogen-peroxide:hydrogen-peroxide oxidoreductase | 3 O2 + 2 3-Hydroxyanthranilate => 3 H2O2 + Cinnavalininate | cytosol | 1.11.1.6, 1.11.1.21 | NZ_JAMGSI010000001_1_1089 or NZ_JAMGSI010000002_1_849 | -
rxn11962_c0: Hydorogen-peroxide:hydrogen-peroxide oxidoreductase | 4 O2 + 2 3-Hydroxyanthranilate => 2 H+ + 2 H2O2 + Cinnavalininate + 2 O2- | cytosol | 1.11.1.6, 1.11.1.21 | NZ_JAMGSI010000001_1_1089 or NZ_JAMGSI010000002_1_849 | -